Glycerophospholipid metabolism in Bartonella clarridgeiae (strain CIP 104772 / 73)
Subsystem of Path2Models BMID000000141589, a genome-scale metabolic model of Bartonella clarridgeiae (strain CIP 104772 / 73). It holds 18 reactions and 21 genes.
The model assigns no subsystems; reactions are grouped by the KEGG pathway of their KEGG reaction, so a group may be only a fragment of its pathway. Arrows are two-way because the pipeline did not curate directions.

1. CDP-diacylglycerol:L-serine 3-phosphatidyltransferase, EC 2.7.8.8
   H(+) + CMP + 3-sn-phosphatidyl-L-serine ⇌ a CDP-diacylglycerol + L-serine  (intracellular)
   Genes: BARCL_0538 or MetaCyc_GC2L_554_MONOMER

2. CDP-diacylglycerol:choline O-phosphatidyltransferase, EC 2.7.8.24
   H(+) + a 1,2-diacyl-sn-glycero-3-phosphocholine + CMP ⇌ a CDP-diacylglycerol + choline  (intracellular)
   Genes: BARCL_0765 or MetaCyc_GC2L_794_MONOMER

3. CTP:phosphatidate cytidyltransferase, EC 2.7.7.41
   H(+) + diphosphate(3-) + a CDP-diacylglycerol ⇌ H(+) + a 1,2-diacylglycerol-3-phosphate + CTP(3-)  (intracellular)
   Genes: BARCL_0877 or MetaCyc_GC2L_909_MONOMER or MetaCyc_GC2L_915_MONOMER

4. acyl-CoA:1-acyl-sn-glycerol-3-phosphate 2-O-acyltransferase, EC 2.3.1.51
   a 1,2-diacylglycerol-3-phosphate + CoA ⇌ 1-acyl-sn-glycerol 3-phosphate + acyl-CoA  (intracellular)
   Genes: BARCL_1349 or MetaCyc_GC2L_1403_MONOMER

5. acyl-CoA:sn-glycerol-3-phosphate 1-O-acyltransferase, EC 2.3.1.15
   CoA + 1-acyl-sn-glycerol 3-phosphate ⇌ acyl-CoA + sn-glycerol 3-phosphate(2-)  (intracellular)
   Genes: BARCL_0790 or BARCL_0820 or MetaCyc_GC2L_821_MONOMER

6. sn-Glycero-3-phosphoethanolamine glycerophosphohydrolase, EC 3.1.4.2, 3.1.4.46
   H2O + sn-glycero-3-phosphoethanolamine zwitterion ⇌ H(+) + ethanolamine + sn-glycerol 3-phosphate(2-)  (intracellular)
   Genes: BARCL_1085

7. L-1-phosphatidylethanolamine:L-serine phosphatidyltransferase, EC 2.7.8.29
   ethanolamine + 3-sn-phosphatidyl-L-serine ⇌ sn-glycero-3-phosphoethanolamine zwitterion + L-serine  (intracellular)
   Genes: BARCL_0537

8. 1-Acyl-sn-glycero-3-phosphoethanolamine aldehydohydrolase, EC 3.1.1.5
   H2O + 1-acyl-sn-glycero-3-phosphoethanolamine ⇌ H(+) + sn-glycero-3-phosphoethanolamine zwitterion + fatty acid anion  (intracellular)
   Genes: BARCL_0847

9. L-2-Lysophosphatidylethanolamine aldehydohydrolase, EC 3.1.1.5
   H2O + 2-acyl-sn-glycero-3-phosphoethanolamine ⇌ sn-glycero-3-phosphoethanolamine zwitterion + fatty acid anion  (intracellular)
   Genes: BARCL_0847

10. R02744, EC 3.1.1.5
   H2O + 2-acylglycerophosphocholine ⇌ H(+) + L-alpha-glycerophosphocholine + fatty acid anion  (intracellular)
   Genes: BARCL_0847 or MetaCyc_GC2L_882_MONOMER

11. 1-Acyl-sn-glycero-3-phosphocholine acylhydrolase, EC 3.1.1.4, 3.1.1.5
   H2O + 1-acylglycerophosphocholine ⇌ L-alpha-glycerophosphocholine + fatty acid anion  (intracellular)
   Genes: BARCL_0847

12. sn-Glycero-3-phosphocholine glycerophosphohydrolase, EC 3.1.4.2, 3.1.4.46
   H2O + L-alpha-glycerophosphocholine ⇌ H(+) + sn-glycerol 3-phosphate(2-) + choline  (intracellular)
   Genes: BARCL_1085

13. Phosphatidylcholine phosphatidohydrolase, EC 3.1.4.4
   H(+) + a 1,2-diacylglycerol-3-phosphate + choline ⇌ a 1,2-diacyl-sn-glycero-3-phosphocholine + H2O  (intracellular)
   Genes: MetaCyc_GC2L_1137_MONOMER

14. sn-Glycerol-3-phosphate:(acceptor) 2-oxidoreductase, EC 1.1.5.3, 1.1.99.5
   H(+) + sn-glycerol 3-phosphate(2-) + FAD ⇌ H(+) + FADH2 + glycerone phosphate  (intracellular)
   Genes: BARCL_0807

15. sn-Glycerol-3-phosphate:NADP+ 2-oxidoreductase, EC 1.1.1.261, 1.1.1.94
   H(+) + NADPH + glycerone phosphate ⇌ NADP(+) + sn-glycerol 3-phosphate(2-)  (intracellular)

16. CDP-diacylglycerol:sn-glycerol-3-phosphate 3-phosphatidyltransferase, EC 2.7.8.5
   H(+) + CMP + 3-(3-sn-phosphatidyl)-sn-glycerol 1-phosphate ⇌ a CDP-diacylglycerol + sn-glycerol 3-phosphate(2-)  (intracellular)
   Genes: BARCL_0572 or MetaCyc_GC2L_588_MONOMER

17. Phosphatidylglycerophosphate phosphohydrolase, EC 3.1.3.27
   H2O + 3-(3-sn-phosphatidyl)-sn-glycerol 1-phosphate ⇌ sn-glycerol 3-phosphate(2-) + phosphate  (intracellular)

18. Phsophatidyl-L-serine carboxy-lyase, EC 4.1.1.65
   H(+) + 3-sn-phosphatidyl-L-serine ⇌ CO(2) + sn-glycero-3-phosphoethanolamine zwitterion  (intracellular)
   Genes: BARCL_0537 or MetaCyc_GC2L_553_MONOMER